One subsystem of AGORA2 Salmonella enterica subsp enterica serovar Paratyphi A str ATCC 9150, a genome-scale metabolic model of Salmonella enterica subsp enterica serovar Paratyphi A str ATCC 9150, version 2.01: 38 reactions and 39 genes.

1. R07384
   CMP + 2 proton + Plasmenylethanolamine <-> 1-Alkenyl-2-acylglycerol + CDP-ethanolamine(1-)  (cytosol)
   Genes: SEEPA511_RS18665 or WP_000964137.1
   MetaNetX MNXR17268

2. Ethanolamine ammonia-lyase, EC 4.3.1.7
   Ethanolamine -> Acetaldehyde + Ammonium  (cytosol)
   Genes: (WP_000769990.1 or SEEPA511_RS17205) or (WP_000372342.1 or SEEPA511_RS17200) or (SEEPA511_RS10865 or WP_000423767.1)
   Rhea 15316; KEGG R00749; MetaNetX MNXR97968

3. Ethanolamine phosphorylase, EC 4.99.1.-
   Ethanolamine + hydrogenphosphate -> (2-Aminoethyl)phosphonate + Hydrogen peroxide  (cytosol)
   Genes: SEEPA511_RS01800 or SEEPA511_RS14920
   MetaNetX MNXR15609

4. glucosamine-1-phosphate N-acetyltransferase, EC 2.3.1.157
   Acetyl-CoA + D-Glucosamine 1-phosphate -> N-Acetyl-D-glucosamine 1-phosphate + Coenzyme A + proton  (cytosol)
   Genes: 295319.3.3478_5_4.peg
   MetaNetX MNXR2417

5. glutamine synthetase (uaaAgld), EC 6.3.1.2
   ATP + Ammonium + Undecaprenyl-diphospho-N-acetylmuramoyl-(N-acetylglucosamine)-L-alanyl-D-glutamyl-L-lysyl-D-alanyl-D-alanine -> ADP + proton + hydrogenphosphate + Undecaprenyl-diphospho-N-acetylmuramoyl-(N-acetylglucosamine)-L-alanyl-D-glutaminyl-L-lysyl-D-alanyl-D-alanine  (cytosol)
   Genes: SEEPA511_RS22395
   MetaNetX MNXR83019

6. Hexadecanoyl(palmitoyl)-glycerol-3-phosphate O-acyltransferase
   Glycerol 3-phosphate + fa6coa,Iso-C16:0 CoA Isohexadecanoyl-CoA <-> 1-hexadecanoyl-sn-glycerol 3-phosphate + Coenzyme A  (cytosol)
   Genes: (SEEPA511_RS21365 or WP_001272784.1) or (SEEPA511_RS03205 and SEEPA511_RS10645)
   MetaNetX MNXR80496

7. phosphoglucosamine mutase, EC 5.4.2.10
   D-Glucosamine 1-phosphate <-> D-Glucosamine 6-phosphate  (cytosol)
   Genes: 295319.3.3337_3.peg
   MetaNetX MNXR4183

8. Stearoyl-glycerol-3-phosphate O-acyltransferase
   Glycerol 3-phosphate + Stearoyl-CoA (n-C18:0CoA) -> 1-octadecanoyl-sn-glycerol 3-phosphate + Coenzyme A  (cytosol)
   Genes: (SEEPA511_RS21365 or WP_001272784.1) or (SEEPA511_RS10645 and SEEPA511_RS03205)
   MetaNetX MNXR92341

9. Tetradecanoyl-CoA(myristoyl)-glycerol-3-phosphate O-acyltransferase
   Glycerol 3-phosphate + Tetradecanoyl-CoA (n-C14:0CoA) <-> 1-tetradecanoyl-sn-glycerol 3-phosphate + Coenzyme A  (cytosol)
   Genes: (SEEPA511_RS21365 or WP_001272784.1) or (SEEPA511_RS10645 and SEEPA511_RS03205)
   MetaNetX MNXR28660

10. dTDP-4-amino-4,6-dideoxy-D-glucose transaminase, EC 2.6.1.59
   dTDP-4-dehydro-6-deoxy-alpha-D-glucose(2-) + L-glutamate -> 2-Oxoglutarate + dTDP-4-amino-4,6-dideoxy-D-galactose  (cytosol)
   Genes: SEEPA511_RS22825
   MetaNetX MNXR76035

11. dTDP-4-amino-4,6-dideoxy-D-glucose acetyltransferase, EC 2.3.1.210
   Acetyl-CoA + dTDP-4-amino-4,6-dideoxy-D-galactose -> Coenzyme A + dTDP-4-acetamido-4,6-dideoxy-D-galactose + proton  (cytosol)
   Genes: SEEPA511_RS22830
   MetaNetX MNXR94268

12. DTDP-4-Dehydrorhamnose 3, 5-Epimerase, EC 5.1.3.13
   dTDP-4-dehydro-6-deoxy-alpha-D-glucose(2-) -> dTDP-4-dehydro-6-deoxy-L-mannose(2-)  (cytosol)
   Genes: SEEPA511_RS15315 or WP_000973711.1
   MetaNetX MNXR74752

13. myristoyl-lipoteichoic acid synthesis (n=24), linked, N-acetylglucosamine substituted, EC 2.7.8.-
   Myristoyllipoteichoic acid (n=24), linked, unsubstituted + 24 UDP-N-acetyl-alpha-D-glucosamine(2-) <-> 24 proton + Myristoyllipoteichoic acid (n=24), linked, N-acetyl-D-glucosamine + 24 UDP  (cytosol)
   Genes: SEEPA511_RS22860
   MetaNetX MNXR67455

14. palmitoyl-lipoteichoic acid synthesis (n=24), linked, N-acetylglucosamine substituted, EC 2.7.8.-
   Palmitoyllipoteichoic acid (n=24), linked, unsubstituted + 24 UDP-N-acetyl-alpha-D-glucosamine(2-) <-> 24 proton + Palmitoyllipoteichoic acid (n=24), linked, N-acetyl-D-glucosamine + 24 UDP  (cytosol)
   Genes: SEEPA511_RS22860
   MetaNetX MNXR67454

15. stearoyl-lipoteichoic acid synthesis (n=24), linked, N-acetylglucosamine substituted, EC 2.7.8.-
   Stearoyllipoteichoic acid (n=24), linked, unsubstituted + 24 UDP-N-acetyl-alpha-D-glucosamine(2-) <-> 24 proton + Stearoyllipoteichoic acid (n=24), linked, N-acetyl-D-glucosamine + 24 UDP  (cytosol)
   Genes: SEEPA511_RS22860
   MetaNetX MNXR67456

16. anteisopentadecanoyl-lipoteichoic acid synthesis (n=24), linked, N-acetylglucosamine substituted, EC 2.7.8.-
   Anteisopentadecanoyllipoteichoic acid (n=24), linked, unsubstituted + 24 UDP-N-acetyl-alpha-D-glucosamine(2-) <-> Anteisopentadecanoyllipoteichoic acid (n=24), linked, N-acetyl-D-glucosamine + 24 proton + 24 UDP  (cytosol)
   Genes: SEEPA511_RS22860
   MetaNetX MNXR67461

17. anteisoheptadecanoyl-lipoteichoic acid synthesis (n=24), linked, N-acetylglucosamine substituted, EC 2.7.8.-
   Anteisoheptadecanoyllipoteichoic acid (n=24), linked, unsubstituted + 24 UDP-N-acetyl-alpha-D-glucosamine(2-) <-> Anteisoheptadecanoyllipoteichoic acid (n=24), linked, N-acetyl-D-glucosamine + 24 proton + 24 UDP  (cytosol)
   Genes: SEEPA511_RS22860
   MetaNetX MNXR67458

18. isotetradecanoyl-lipoteichoic acid synthesis (n=24), linked, N-acetylglucosamine substituted, EC 2.7.8.-
   Isotetradecanoyllipoteichoic acid (n=24), linked, unsubstituted + 24 UDP-N-acetyl-alpha-D-glucosamine(2-) <-> 24 proton + Isotetradecanoyllipoteichoic acid (n=24), linked, N-acetyl-D-glucosamine + 24 UDP  (cytosol)
   Genes: SEEPA511_RS22860
   MetaNetX MNXR67459

19. isopentadecanoyl-lipoteichoic acid synthesis (n=24), linked, N-acetylglucosamine substituted, EC 2.7.8.-
   Isopentadecanoyllipoteichoic acid (n=24), linked, unsubstituted + 24 UDP-N-acetyl-alpha-D-glucosamine(2-) <-> 24 proton + Isopentadecanoyllipoteichoic acid (n=24), linked, N-acetyl-D-glucosamine + 24 UDP  (cytosol)
   Genes: SEEPA511_RS22860
   MetaNetX MNXR67460

20. isohexadecanoyl-lipoteichoic acid synthesis (n=24), linked, N-acetylglucosamine substituted, EC 2.7.8.-
   Isohexadecanoyllipoteichoic acid (n=24), linked, unsubstituted + 24 UDP-N-acetyl-alpha-D-glucosamine(2-) <-> 24 proton + Isohexadecanoyllipoteichoic acid (n=24), linked, N-acetyl-D-glucosamine + 24 UDP  (cytosol)
   Genes: SEEPA511_RS22860
   MetaNetX MNXR67462

21. isoheptadecanoyl-lipoteichoic acid synthesis (n=24), linked, N-acetylglucosamine substituted, EC 2.7.8.-
   Isoheptadecanoyllipoteichoic acid (n=24), linked, unsubstituted + 24 UDP-N-acetyl-alpha-D-glucosamine(2-) <-> 24 proton + Isoheptadecanoyllipoteichoic acid (n=24), linked, N-acetyl-D-glucosamine + 24 UDP  (cytosol)
   Genes: SEEPA511_RS22860
   MetaNetX MNXR67457

22. UDP-N-acetylenolpyruvoylglucosamine reductase, EC 1.1.1.158
   proton + Nicotinamide adenine dinucleotide phosphate - reduced + UDP-N-acetyl-3-O-(1-carboxyvinyl)-D-glucosamine -> Nicotinamide adenine dinucleotide phosphate + UDP-N-acetylmuramate  (cytosol)
   Genes: SEEPA511_RS21740 or WP_000149792.1
   MetaNetX MNXR55988

23. UDP-N-acetylmuramoyl-L-alanine synthetase, EC 6.3.2.8
   L-alanine + ATP + UDP-N-acetylmuramate -> ADP + proton + hydrogenphosphate + UDP-N-acetylmuramoyl-L-alanine  (cytosol)
   Genes: SEEPA511_RS18645 or (WP_000167216.1 or WP_000919206.1)
   MetaNetX MNXR55986

24. UDP-N-acetylmuramoyl-L-alanyl-D-glutamate synthetase, EC 6.3.2.9
   ATP + D-Glutamate + UDP-N-acetylmuramoyl-L-alanine -> ADP + proton + hydrogenphosphate + UDP-N-acetylmuramoyl-L-alanyl-D-glutamate  (cytosol)
   Genes: SEEPA511_RS18660
   MetaNetX MNXR5205

25. UDP-N-acetylmuramoyl-L-alanyl-D-glutamate:L-lysine ligase
   ATP + L-lysine + UDP-N-acetylmuramoyl-L-alanyl-D-glutamate <-> ADP + proton + hydrogenphosphate + UDP-N-acetylmuramoyl-L-alanyl-alpha-D-glutamyl-L-lysine  (cytosol)
   Genes: SEEPA511_RS03975 or WP_031608906.1

26. UDP-N-acetylmuramoyl-L-alanyl-D-glutamyl-meso-2,6-diaminopimelate synthetase, EC 6.3.2.13
   meso-2,6-Diaminoheptanedioate + ATP + UDP-N-acetylmuramoyl-L-alanyl-D-glutamate -> ADP + proton + hydrogenphosphate + UDP-N-acetylmuramoyl-L-alanyl-D-gamma-glutamyl-meso-2,6-diaminopimelate  (cytosol)
   Genes: SEEPA511_RS18675
   MetaNetX MNXR5186

27. UDP-N-acetylmuramoyl-L-alanyl-D-glutamyl-meso-2,6-diaminopimeloyl-D-alanyl-D-alanine synthetase, EC 6.3.2.15
   D-Alanyl-D-alanine + ATP + UDP-N-acetylmuramoyl-L-alanyl-D-gamma-glutamyl-meso-2,6-diaminopimelate -> ADP + proton + hydrogenphosphate + UDP-N-acetylmuramoyl-L-alanyl-D-glutamyl-meso-2,6-diaminopimeloyl-D-alanyl-D-alanine  (cytosol)
   MetaNetX MNXR5251

28. phospho-N-acetylmuramoyl-pentapeptide-transferase (meso-2,6-diaminopimelate), EC 2.7.8.13
   Undecaprenyl phosphate + UDP-N-acetylmuramoyl-L-alanyl-D-glutamyl-meso-2,6-diaminopimeloyl-D-alanyl-D-alanine -> Undecaprenyl-diphospho-N-acetylmuramoyl-L-alanyl-D-glutamyl-meso-2,6-diaminopimeloyl-D-alanyl-D-alanine + UMP  (cytosol)
   Genes: SEEPA511_RS18665 or WP_000964137.1
   MetaNetX MNXR4101

29. UDP-N-acetylglucosamine-N-acetylmuramyl-(pentapeptide)pyrophosphoryl-undecaprenol N-acetylglucosamine transferase, EC 2.4.1.227
   UDP-N-acetyl-alpha-D-glucosamine(2-) + Undecaprenyl-diphospho-N-acetylmuramoyl-L-alanyl-D-glutamyl-meso-2,6-diaminopimeloyl-D-alanyl-D-alanine -> proton + Undecaprenyl-diphospho-N-acetylmuramoyl-(N-acetylglucosamine)-L-ala-D-glu-meso-2,6-diaminopimeloyl-D-ala-D-ala + UDP  (cytosol)
   Genes: SEEPA511_RS18650
   MetaNetX MNXR55985

30. glutamine synthetase (uaagmda), EC 6.3.1.2
   ATP + Ammonium + Undecaprenyl-diphospho-N-acetylmuramoyl-(N-acetylglucosamine)-L-ala-D-glu-meso-2,6-diaminopimeloyl-D-ala-D-ala -> ADP + proton + hydrogenphosphate + Undecaprenyl-diphospho-N-acetylmuramoyl-(N-acetylglucosamine)-L-alanyl-D-glutaminyl-meso-2,6-diaminopimeloyl-D-alanyl-D-alanine  (cytosol)
   Genes: SEEPA511_RS22395
   MetaNetX MNXR83021

31. Peptidoglycan subunit synthesis
   Peptidoglycan polymer (n-1 subunits) + proton + Undecaprenyl-diphospho-N-acetylmuramoyl-(N-acetylglucosamine)-L-ala-D-glu-meso-2,6-diaminopimeloyl-D-ala-D-ala -> Peptidoglycan polymer (n subunits) + Carbon dioxide + Undecaprenyl diphosphate  (cytosol)
   Genes: SEEPA511_RS01720 or SEEPA511_RS18310
   MetaNetX MNXR67415

32. undecaprenyl-diphosphatase, EC 3.6.1.27
   Water + Undecaprenyl diphosphate -> proton + hydrogenphosphate + Undecaprenyl phosphate  (cytosol)
   Genes: SEEPA511_RS03215 or WP_011233093.1 or WP_001281926.1
   MetaNetX MNXR55989

33. UDP-N-acetylglucosamine:undecaprenylphosphate N-acetylglucosamine -1-phosphate transferase, EC 2.7.8.33
   UDP-N-acetyl-alpha-D-glucosamine(2-) + Undecaprenyl phosphate -> UMP + Undecaprenyl diphospho N-acetyl-glucosamine  (cytosol)
   Genes: SEEPA511_RS22860
   MetaNetX MNXR81467

34. phospho-N-acetylmuramoyl-pentapeptide-transferase (gamma-glutamate), EC 2.7.8.13
   UDP-N-acetylmuramoyl-L-alanyl-gamma-D-glutamyl-L-lysyl-D-alanyl-D-alanine + Undecaprenyl phosphate -> Undecaprenyl-diphospho-N-acetylmuramoyl-L-alanyl-gamma-D-glutamyl-L-lysyl-D-alanyl-D-alanine + UMP  (cytosol)
   Genes: WP_000964137.1 or SEEPA511_RS18665
   MetaNetX MNXR55822

35. UDP-N-acetylglucosamine-N-acetylmuramyl-(pentapeptide)pyrophosphoryl-undecaprenol N-acetylglucosamine transferase, EC 2.4.1.227
   Undecaprenyl-diphospho-N-acetylmuramoyl-L-alanyl-gamma-D-glutamyl-L-lysyl-D-alanyl-D-alanine + UDP-N-acetyl-alpha-D-glucosamine(2-) -> proton + Undecaprenyl-diphospho-N-acetylmuramoyl-(N-acetylglucosamine)-L-alanyl-gamma-D-glutamyl-L-lysyl-D-alanyl-D-alanine + UDP  (cytosol)
   Genes: SEEPA511_RS18650
   MetaNetX MNXR55984

36. glutamine synthetase (uaaGgla), EC 6.3.1.2
   ATP + Ammonium + Undecaprenyl-diphospho-N-acetylmuramoyl-(N-acetylglucosamine)-L-alanyl-gamma-D-glutamyl-L-lysyl-D-alanyl-D-alanine -> ADP + proton + hydrogenphosphate + Undecaprenyl-diphospho-N-acetylmuramoyl-(N-acetylglucosamine)-L-alanyl-D-isoglutaminyl-L-lysyl-D-alanyl-D-alanine  (cytosol)
   Genes: SEEPA511_RS22395
   MetaNetX MNXR83020

37. Undecaprenyl diphosphate synthase, EC 2.5.1.31
   Farnesyl diphosphate + 8 Isopentenyl diphosphate -> 8 Diphosphate + Undecaprenyl diphosphate  (cytosol)
   Genes: SEEPA511_RS18140
   MetaNetX MNXR55990

38. URFGTT, EC 2.1.1.-
   2-Octaprenyl-6-methoxy-1,4-benzoquinone + S-Adenosyl-L-methionine -> 2-Octaprenyl-3-methyl-6-methoxy-1,4-benzoquinone + S-Adenosyl-L-homocysteine + proton  (cytosol)
   Genes: 295319.3.3650_13.peg
   MetaNetX MNXR56039

Subsystem: Cell wall biosynthesis